Biosynthesis of various plant secondary metabolites - Methylophilus sp. DW102
KEGG pathway medz00999
Organism: Methylophilus sp. DW102 (Prokaryotes > Bacteria > Betaproteobacteria > Methylophilus)
Genes are placed on KEGG's reference pathway by orthology. The organism may not use every step.
Only part of this genome's gene assignments is listed here.
Class: Metabolism > Biosynthesis of other secondary metabolites

[Reactions]
- L-Methionine => S-Adenosyl-L-methionine. Orthophosphate + Diphosphate + S-Adenosyl-L-methionine <=> ATP + L-Methionine + H2O (R00177, EC 2.5.1.6). Catalysed by S-adenosylmethionine synthetase: metK (MTDW_24570).
- 3-Dehydroshikimate => 3,5-Dehydroshikimate. 3-Dehydroshikimate + NADP+ <=> 3,5-Dehydroshikimate + NADPH + H+ (R12885, EC 1.1.1.25). Catalysed by shikimate dehydrogenase: aroE (MTDW_01120).
